Thiamine metabolism in Escherichia coli 2788150
Subsystem of AGORA2 Escherichia coli 2788150, a genome-scale metabolic model of Escherichia coli 2788150, version 2.01. It holds 15 reactions and 23 genes.

- 5-amino-1-(5-phospho-D-ribosyl)imidazole + H2O -> 4-Amino-5-hydroxymethyl-2-methylpyrimidine + glycolaldehyde + 0.5 O2 + phosphate in the cytosol. 4-amino-5-hydroxymethyl-2-methylpyrimidine synthetase, encoded by EC2788150_RS04690.
- 4-Amino-5-hydroxymethyl-2-methylpyrimidine + ATP -> 4-Amino-2-methyl-5-phosphomethylpyrimidine + ADP + H+ in the cytosol. hydroxymethylpyrimidine kinase (ATP) (EC 2.7.1.49), encoded by EC2788150_RS14145.
- 4-Amino-2-methyl-5-phosphomethylpyrimidine + ATP -> 2-Methyl-4-amino-5-hydroxymethylpyrimidine diphosphate + ADP in the cytosol. phosphomethylpyrimidine kinase (EC 2.7.4.7), encoded by 1116017.3.2295_18.peg.
- 2-Methyl-4-amino-5-hydroxymethylpyrimidine diphosphate + 4-Methyl-5-(2-phosphoethyl)-thiazole + H+ -> Diphosphate + Thiamin monophosphate in the cytosol. thiamine-phosphate diphosphorylase (EC 2.5.1.3), encoded by EC2788150_RS04695.
- H2O + Thiamin monophosphate -> phosphate + Thiamin in the cytosol. Thiamin Phosphatase (EC 3.1.3.1, 3.1.3.100, 3.1.3.2), encoded by WP_001721457.1.
- ATP + Thiamin -> ADP + H+ + Thiamin monophosphate in the cytosol. thiamine kinase (EC 2.7.1.89), encoded by EC2788150_RS19250 or WP_001116551.1.
- ATP + Thiamin monophosphate -> ADP + Thiamine diphosphate in the cytosol. thiamine-phosphate kinase (EC 2.7.4.16), encoded by EC2788150_RS22620 or WP_000742089.1.
- 2-Methyl-4-amino-5-hydroxymethylpyrimidine diphosphate + 4-Methyl-5-[2-(phosphonooxy)ethyl]-1,3-thiazole-2-carboxylate + 2 H+ <-> CO2 + Diphosphate + Thiamin monophosphate in the cytosol. Thiamine-phosphate diphosphorylase, encoded by 1116017.3.4326_5.peg.
- H2O + Thiamin -> 4-Amino-5-hydroxymethyl-2-methylpyrimidine + 4-Methyl-5-(2-hydroxyethyl)-thiazole + H+ in the cytosol. thiaminase (EC 3.5.99.2), encoded by WP_001721181.1 or EC2788150_RS21455 or WP_000766900.1.
- 4-Methyl-5-(2-hydroxyethyl)-thiazole + ATP -> 4-Methyl-5-(2-phosphoethyl)-thiazole + ADP + H+ in the cytosol. hydroxyethylthiazole kinase (EC 2.7.1.50), encoded by WP_001195590.1 or EC2788150_RS14140.
- 5-amino-1-(5-phospho-D-ribosyl)imidazole + H2O + NAD+ -> 4-Amino-2-methyl-5-phosphomethylpyrimidine + 2 Formate + 3 H+ + NADH in the cytosol. 4-amino-2-methyl-5-phosphomethylpyrimidine synthetase, no gene assigned.
- 5-amino-1-(5-phospho-D-ribosyl)imidazole + S-Adenosyl-L-methionine -> 4-Amino-2-methyl-5-phosphomethylpyrimidine + carbon monoxide + 5-Deoxyadenosine + Formate + 2 H+ + L-methionine in the cytosol. 4-amino-2-methyl-5-phosphomethylpyrimidine synthetase, encoded by 1116017.3.4327_16.peg.
- Adenylyl-[ThiS protein] + S-sulfanylcysteine-[IscS protein] + NADPH <-> AMP + HS-[IscS protein] + NADP+ + Thiocarboxy-[ThiS protein] in the cytosol. tRNA uracil 4-sulfurtransferase, encoded by 1116017.3.466_21.peg.
- 1-deoxy-D-xylulose 5-phosphate + Iminoglycine + Thiocarboxy-[ThiS protein] <-> 2-[(2R,5Z)-2-Carboxy-4-methylthiazol-5(2H)-ylidene]ethyl phosphate + 2 H2O + H+ + [ThiS protein] in the cytosol. Thiazole synthase, encoded by 1116017.3.4323.peg.
- ATP + L-cysteine + 1-deoxy-D-xylulose 5-phosphate + L-tyrosine -> 4-Hydroxy-benzyl alcohol + 4-Methyl-5-(2-phosphoethyl)-thiazole + L-alanine + AMP + CO2 + H2O + H+ + Diphosphate in the cytosol. thiazole phosphate synthesis, encoded by (EC2788150_RS04705 or WP_001166230.1) and EC2788150_RS04700 and WP_000144565.1 and unknown genes and EC2788150_RS04710.

Genes: EC2788150_RS04690, 1116017.3.4327_16.peg, 1116017.3.4323.peg, WP_001195590.1, EC2788150_RS14140, EC2788150_RS14145, 1116017.3.2295_18.peg, 1116017.3.466_21.peg, WP_001721457.1, EC2788150_RS04705, WP_001166230.1, EC2788150_RS04700, WP_000144565.1, EC2788150_RS04710, EC2788150_RS19250, WP_001116551.1, WP_001721181.1, EC2788150_RS21455, WP_000766900.1, EC2788150_RS22620, WP_000742089.1, EC2788150_RS04695, 1116017.3.4326_5.peg